Cardiolipin Biosynthesis CL(22:5(4Z,7Z,10Z,13Z,16Z)/22:5(4Z,7Z,10Z,13Z,16Z)/22:5(7Z,10Z,13Z,16Z,19Z)/22:5(7Z,10Z,13Z,16Z,19Z)) (SMP0072403, PW073419)

Organism: Mus musculus
Category: Metabolic

Description
Cardiolipin (CL) is an important component of the inner mitochondrial membrane where it constitutes about 20% of the total lipid composition. It is essential for the optimal function of numerous enzymes that are involved in mitochondrial energy metabolism (Wikipedia). Cardiolipin biosynthesis occurs mainly in the mitochondria, but there also exists an alternative synthesis route for CDP-diacylglycerol that takes place in the endoplasmic reticulum. This second route may supplement this pathway. All membrane-localized enzymes are coloured dark green in the image. First, dihydroxyacetone phosphate (or glycerone phosphate) from glycolysis is used by the cytosolic enzyme glycerol-3-phosphate dehydrogenase [NAD(+)] to synthesize sn-glycerol 3-phosphate. Second, the mitochondrial outer membrane enzyme glycerol-3-phosphate acyltransferase esterifies an acyl-group to the sn-1 position of sn-glycerol 3-phosphate to form 1-acyl-sn-glycerol 3-phosphate (lysophosphatidic acid or LPA). Third, the enzyme 1-acyl-sn-glycerol-3-phosphate acyltransferase converts LPA into phosphatidic acid (PA or 1,2-diacyl-sn-glycerol 3-phosphate) by esterifying an acyl-group to the sn-2 position of the glycerol backbone. PA is then transferred to the inner mitochondrial membrane to continue cardiolipin synthesis. Fourth, magnesium-dependent phosphatidate cytidylyltransferase catalyzes the conversion of PA into CDP-diacylglycerol. Fifth, CDP-diacylglycerol--glycerol-3-phosphate 3-phosphatidyltransferase synthesizes phosphatidylglycerophosphate (PGP). Sixth, phosphatidylglycerophosphatase and protein-tyrosine phosphatase dephosphorylates PGP to form phosphatidylglycerol (PG). Last, cardiolipin synthase catalyzes the synthesis of cardiolipin by transferring a phosphatidyl group from a second CDP-diacylglycerol to PG. It requires a divalent metal cation cofactor.

Reactions
1. NADH + Dihydroxyacetone phosphate + Hydrogen Ion => NAD + Glycerol 3-phosphate; enzyme: Glycerol-3-phosphate dehydrogenase [NAD(+)], cytoplasmic (Gpd1)
2. Osbondoyl-CoA + Glycerol 3-phosphate => Coenzyme A + LPA(22:5(4Z,7Z,10Z,13Z,16Z)/0:0); enzyme: Glycerol-3-phosphate acyltransferase 1, mitochondrial (Gpam)
3. Osbondoyl-CoA + LPA(22:5(4Z,7Z,10Z,13Z,16Z)/0:0) => Coenzyme A + PA(22:5(4Z,7Z,10Z,13Z,16Z)/22:5(4Z,7Z,10Z,13Z,16Z)); enzyme: 1-acyl-sn-glycerol-3-phosphate acyltransferase epsilon (Agpat5)
4. Transport: PA(22:5(4Z,7Z,10Z,13Z,16Z)/22:5(4Z,7Z,10Z,13Z,16Z)) [Mitochondrial Outer Membrane] => PA(22:5(4Z,7Z,10Z,13Z,16Z)/22:5(4Z,7Z,10Z,13Z,16Z)) [Mitochondrial Inner Membrane]
5. Cytidine triphosphate + PA(22:5(4Z,7Z,10Z,13Z,16Z)/22:5(4Z,7Z,10Z,13Z,16Z)) => CDP-DG(22:5(4Z,7Z,10Z,13Z,16Z)/22:5(4Z,7Z,10Z,13Z,16Z)) + Pyrophosphate; enzyme: Phosphatidate cytidylyltransferase 2 (Cds2); EC 2.7.7.41
6. CDP-DG(22:5(4Z,7Z,10Z,13Z,16Z)/22:5(4Z,7Z,10Z,13Z,16Z)) + Glycerol 3-phosphate => Cytidine monophosphate + PGP(22:5(4Z,7Z,10Z,13Z,16Z)/22:5(4Z,7Z,10Z,13Z,16Z)); enzyme: CDP-diacylglycerol--glycerol-3-phosphate 3-phosphatidyltransferase, mitochondrial (Pgs1); EC 2.7.8.5
7. Water + PGP(22:5(4Z,7Z,10Z,13Z,16Z)/22:5(4Z,7Z,10Z,13Z,16Z)) => Phosphate + PG(22:5(4Z,7Z,10Z,13Z,16Z)/22:5(4Z,7Z,10Z,13Z,16Z)); enzyme: Phosphatidylglycerophosphatase and protein-tyrosine phosphatase 1 (Ptpmt1)
8. CDP-DG(22:5(7Z,10Z,13Z,16Z,19Z)/22:5(7Z,10Z,13Z,16Z,19Z)) + PG(22:5(4Z,7Z,10Z,13Z,16Z)/22:5(4Z,7Z,10Z,13Z,16Z)) => Cytidine monophosphate + CL(22:5(4Z,7Z,10Z,13Z,16Z)/22:5(4Z,7Z,10Z,13Z,16Z)/22:5(7Z,10Z,13Z,16Z,19Z)/22:5(7Z,10Z,13Z,16Z,19Z)); enzyme: Cardiolipin synthase (CMP-forming) (Crls1)

Linked pathways
Glycolysis via Dihydroxyacetone phosphate

Proteins
Glycerol-3-phosphate acyltransferase 1, mitochondrial (Gpam, Q61586); Phosphatidylglycerophosphatase and protein-tyrosine phosphatase 1 (Ptpmt1, Q66GT5); CDP-diacylglycerol--glycerol-3-phosphate 3-phosphatidyltransferase, mitochondrial (Pgs1, Q8BHF7); Phosphatidate cytidylyltransferase 2 (Cds2, Q99L43); 1-acyl-sn-glycerol-3-phosphate acyltransferase epsilon (Agpat5, Q9D1E8); Cardiolipin synthase (CMP-forming) (Crls1, Q80ZM8); Glycerol-3-phosphate dehydrogenase [NAD(+)], cytoplasmic (Gpd1, P13707)

Metabolites
CDP-DG(22:5(4Z,7Z,10Z,13Z,16Z)/22:5(4Z,7Z,10Z,13Z,16Z)); CDP-DG(22:5(7Z,10Z,13Z,16Z,19Z)/22:5(7Z,10Z,13Z,16Z,19Z)); CL(22:5(4Z,7Z,10Z,13Z,16Z)/22:5(4Z,7Z,10Z,13Z,16Z)/22:5(7Z,10Z,13Z,16Z,19Z)/22:5(7Z,10Z,13Z,16Z,19Z)); Coenzyme A; Cytidine monophosphate; Cytidine triphosphate; Dihydroxyacetone phosphate; Glycerol 3-phosphate; Hydrogen Ion; LPA(22:5(4Z,7Z,10Z,13Z,16Z)/0:0); NAD; NADH; Osbondoyl-CoA; PA(22:5(4Z,7Z,10Z,13Z,16Z)/22:5(4Z,7Z,10Z,13Z,16Z)); PG(22:5(4Z,7Z,10Z,13Z,16Z)/22:5(4Z,7Z,10Z,13Z,16Z)); PGP(22:5(4Z,7Z,10Z,13Z,16Z)/22:5(4Z,7Z,10Z,13Z,16Z)); Phosphate; Pyrophosphate; Water